# Pyrimidine metabolism - Lacinutrix sp. 5H-3-7-4
KEGG pathway lan00240
Organism: Lacinutrix sp. 5H-3-7-4 (Prokaryotes > Bacteria > Bacteroidota > Lacinutrix)
The steps and any description are KEGG's general ones. This genome's genes are matched to them by orthology.
Only part of this genome's gene assignments is listed here.
Class: Metabolism > Nucleotide metabolism

Pyrimidine ribonucleotide biosynthesis, UMP => UDP/UTP,CDP/CTP (module M00052, complete in this genome):
(1) UMP <=> UDP. ATP + UMP <=> ADP + UDP (R00158, EC 2.7.4.22). Catalysed by uridylate kinase: Lacal_0696.
(2) UDP <=> UTP. ATP + UDP <=> ADP + UTP (R00156, EC 2.7.4.6). Catalysed by nucleoside-diphosphate kinase: Lacal_1858.
(3) UTP => CTP. ATP + UTP + Ammonia <=> ADP + Orthophosphate + CTP (R00571, EC 6.3.4.2). Catalysed by CTP synthase: Lacal_0154. Alternatively: ATP + UTP + L-Glutamine + H2O <=> ADP + Orthophosphate + CTP + L-Glutamate (R00573, EC 6.3.4.2). Catalysed by CTP synthase: Lacal_0154.
(4) CTP <=> CDP. ATP + CDP <=> ADP + CTP (R00570, EC 2.7.4.6). Catalysed by nucleoside-diphosphate kinase: Lacal_1858.

Deoxyribonucleotide biosynthesis, ADP/GDP/CDP/UDP => dATP/dGTP/dCTP/dUTP (module M00053, complete in this genome):
(1) ADP => dADP. dADP + Thioredoxin disulfide + H2O <=> Thioredoxin + ADP (R02017, EC 1.17.4.1). Catalysed by ribonucleoside-diphosphate reductase alpha chain: Lacal_0748; ribonucleoside-diphosphate reductase beta chain: Lacal_0749.
(2) dADP => dATP. ATP + dADP <=> ADP + dATP (R01137, EC 2.7.4.6). Catalysed by nucleoside-diphosphate kinase: Lacal_1858.
(3) New starting compound: GDP => dGDP. dGDP + Thioredoxin disulfide + H2O <=> GDP + Thioredoxin (R02019, EC 1.17.4.1). Catalysed by ribonucleoside-diphosphate reductase alpha chain: Lacal_0748; ribonucleoside-diphosphate reductase beta chain: Lacal_0749.
(4) dGDP => dGTP. ATP + dGDP <=> ADP + dGTP (R01857, EC 2.7.4.6). Catalysed by nucleoside-diphosphate kinase: Lacal_1858.
(5) New starting compound: CDP => dCDP. dCDP + Thioredoxin disulfide + H2O <=> Thioredoxin + CDP (R02024, EC 1.17.4.1). Catalysed by ribonucleoside-diphosphate reductase alpha chain: Lacal_0748; ribonucleoside-diphosphate reductase beta chain: Lacal_0749.
(6) dCDP <=> dCTP. ATP + dCDP <=> ADP + dCTP (R02326, EC 2.7.4.6). Catalysed by nucleoside-diphosphate kinase: Lacal_1858.
(7) New starting compound: UDP => dUDP. dUDP + Thioredoxin disulfide + H2O <=> Thioredoxin + UDP (R02018, EC 1.17.4.1). Catalysed by ribonucleoside-diphosphate reductase alpha chain: Lacal_0748; ribonucleoside-diphosphate reductase beta chain: Lacal_0749.
(8) dUDP <=> dUTP. ATP + dUDP <=> ADP + dUTP (R02331, EC 2.7.4.6). Catalysed by nucleoside-diphosphate kinase: Lacal_1858.

De novo pyrimidine biosynthesis, glutamine (+ PRPP) => UMP (module M00051, partly present):
(1) L-Glutamine => Carbamoyl phosphate. 2 ATP + L-Glutamine + HCO3- + H2O <=> 2 ADP + Orthophosphate + L-Glutamate + Carbamoyl phosphate (R00575, EC 6.3.5.5). Catalysed by carbamoyl-phosphate synthase large subunit: Lacal_2005; carbamoyl-phosphate synthase small subunit: Lacal_0383.
(2) Carbamoyl phosphate => N-Carbamoyl-L-aspartate. Carbamoyl phosphate + L-Aspartate <=> Orthophosphate + N-Carbamoyl-L-aspartate (R01397, EC 2.1.3.2). Catalysed by aspartate carbamoyltransferase catalytic subunit: Lacal_2663.
(3) N-Carbamoyl-L-aspartate <=> (S)-Dihydroorotate. (S)-Dihydroorotate + H2O <=> N-Carbamoyl-L-aspartate (R01993, EC 3.5.2.3). Catalysed by dihydroorotase: Lacal_1281, Lacal_2628.
(4) (S)-Dihydroorotate <=> Orotate. (S)-Dihydroorotate + Quinone <=> Orotate + Hydroquinone (R01868, EC 1.3.5.2). Catalysed by dihydroorotate dehydrogenase: Lacal_0086.
(5) Orotate + 5-Phospho-alpha-D-ribose 1-diphosphate <=> Orotidine 5'-phosphate. Orotidine 5'-phosphate + Diphosphate <=> Orotate + 5-Phospho-alpha-D-ribose 1-diphosphate (R01870, EC 2.4.2.10). Catalysed by orotate phosphoribosyltransferase: Lacal_1709.
(6) Orotidine 5'-phosphate => UMP. Orotidine 5'-phosphate <=> UMP + CO2 (R00965, EC 4.1.1.23). Catalysed by orotidine-5'-phosphate decarboxylase: Lacal_0281.

Pyrimidine deoxyribonucleotide biosynthesis, UDP => dTTP (module M00938, partly present):
(1) UDP => dUDP. Reaction R02018 (Lacal_0748, Lacal_0749), as in step 7 of module M00053.
(2) dUDP <=> dUTP. Reaction R02331 (Lacal_1858), as in step 8 of module M00053.
(3) dUTP => dUMP. dUTP + H2O <=> dUMP + Diphosphate (R02100, EC 3.6.1.23). Catalysed by dUTP diphosphatase: Lacal_1076.
(4) dUMP => dTMP. dUMP + 5,10-Methylenetetrahydrofolate <=> Dihydrofolate + dTMP (R02101, EC 2.1.1.45). Catalysed by thymidylate synthase: Lacal_1482.
(5) dTMP => dTDP. Reaction R02094.
(6) dTDP <=> dTTP. ATP + dTDP <=> ADP + dTTP (R02093, EC 2.7.4.6). Catalysed by nucleoside-diphosphate kinase: Lacal_1858.

Further reactions:
- Uracil => UMP. UMP + Diphosphate <=> Uracil + 5-Phospho-alpha-D-ribose 1-diphosphate (R00966, EC 2.4.2.9). Catalysed by uracil phosphoribosyltransferase: Lacal_1055; pyrimidine operon attenuation protein / uracil phosphoribosyltransferase: Lacal_0052, Lacal_2664.
- UMP => Uridine. UMP + H2O <=> Uridine + Orthophosphate (R00963, EC 3.1.3.5). Catalysed by 5'-nucleotidase: Lacal_2144, Lacal_2969; 5'/3'-nucleotidase: Lacal_0563.
- Uridine => UMP. ATP + Uridine <=> ADP + UMP (R00964, EC 2.7.1.48). Catalysed by uridine kinase: Lacal_1888.
- Uridine => UMP. UTP + Uridine <=> UDP + UMP (R00967). Catalysed by uridine kinase: Lacal_1888.
- Uridine => UMP. GTP + Uridine <=> GDP + UMP (R00968, EC 2.7.1.48). Catalysed by uridine kinase: Lacal_1888.
- Uridine => UMP. ITP + Uridine <=> IDP + UMP (R00970). Catalysed by uridine kinase: Lacal_1888.
- Uridine <=> Uracil. Uridine + Orthophosphate <=> Uracil + alpha-D-Ribose 1-phosphate (R01876, EC 2.4.2.3). Catalysed by uridine phosphorylase: Lacal_2543.
- Uridine => UMP. dGTP + Uridine <=> dGDP + UMP (R01880). Catalysed by uridine kinase: Lacal_1888.
- Uridine => UMP. dTTP + Uridine <=> dTDP + UMP (R02097). Catalysed by uridine kinase: Lacal_1888.
- Uridine => UMP. dCTP + Uridine <=> dCDP + UMP (R02327). Catalysed by uridine kinase: Lacal_1888.
- Uridine => UMP. dUTP + Uridine <=> dUDP + UMP (R02332). Catalysed by uridine kinase: Lacal_1888.
- dUMP => Deoxyuridine. dUMP + H2O <=> Deoxyuridine + Orthophosphate (R02102, EC 3.1.3.5). Catalysed by 5'-nucleotidase: Lacal_2144, Lacal_2969; 5'/3'-nucleotidase: Lacal_0563.
- Deoxyuridine => dUMP. ATP + Deoxyuridine <=> ADP + dUMP (R02099, EC 2.7.1.21). Catalysed by thymidine kinase: Lacal_0925.
- Deoxyuridine <=> Uracil. Deoxyuridine + Orthophosphate <=> Uracil + 2-Deoxy-D-ribose 1-phosphate (R02484, EC 2.4.2.3). Catalysed by uridine phosphorylase: Lacal_2543.
- dTMP => Thymidine. dTMP + H2O <=> Thymidine + Orthophosphate (R01569, EC 3.1.3.5). Catalysed by 5'-nucleotidase: Lacal_2144, Lacal_2969; 5'/3'-nucleotidase: Lacal_0563.
- Thymidine => dTMP. ATP + Thymidine <=> ADP + dTMP (R01567, EC 2.7.1.21). Catalysed by thymidine kinase: Lacal_0925.
- Cytidine => CMP. ATP + Cytidine <=> ADP + CMP (R00513, EC 2.7.1.48). Catalysed by uridine kinase: Lacal_1888.
- CMP => Cytidine. CMP + H2O <=> Cytidine + Orthophosphate (R00511, EC 3.1.3.5). Catalysed by 5'-nucleotidase: Lacal_2144, Lacal_2969; 5'/3'-nucleotidase: Lacal_0563.
- Cytidine => CMP. UTP + Cytidine <=> UDP + CMP (R00516). Catalysed by uridine kinase: Lacal_1888.
- CMP <=> CDP. ATP + CMP <=> ADP + CDP (R00512, EC 2.7.4.25). Catalysed by CMP/dCMP kinase: Lacal_2667.
- dCMP => dUMP. dCMP + H2O <=> dUMP + Ammonia (R01663, EC 3.5.4.12). Catalysed by dCMP deaminase: Lacal_0757.
- dCMP => Deoxycytidine. dCMP + H2O <=> Deoxycytidine + Orthophosphate (R01664, EC 3.1.3.5). Catalysed by 5'-nucleotidase: Lacal_2144, Lacal_2969; 5'/3'-nucleotidase: Lacal_0563.
- Deoxycytidine => dCMP. ATP + Deoxycytidine <=> ADP + dCMP (R01666, EC 2.7.1.74). Catalysed by deoxyadenosine/deoxycytidine kinase: Lacal_0480.
- dCMP <=> dCDP. ATP + dCMP <=> ADP + dCDP (R01665, EC 2.7.4.25). Catalysed by CMP/dCMP kinase: Lacal_2667.
- 2'-Deoxy-5-hydroxymethylcytidine-5'-diphosphate => 2'-Deoxy-5-hydroxymethylcytidine-5'-triphosphate. 2'-Deoxy-5-hydroxymethylcytidine-5'-diphosphate + ATP <=> 2'-Deoxy-5-hydroxymethylcytidine-5'-triphosphate + ADP (R00139, EC 2.7.4.6). Catalysed by nucleoside-diphosphate kinase: Lacal_1858.
- Deoxycytidine => Deoxyuridine. Deoxycytidine + H2O <=> Deoxyuridine + Ammonia (R02485, EC 3.5.4.5). Catalysed by cytidine deaminase: Lacal_1685.
- Cytidine => CMP. GTP + Cytidine <=> GDP + CMP (R00517, EC 2.7.1.48). Catalysed by uridine kinase: Lacal_1888.
- Cytidine => CMP. dATP + Cytidine <=> dADP + CMP (R01548). Catalysed by uridine kinase: Lacal_1888.
- Cytidine => Uridine. Cytidine + H2O <=> Uridine + Ammonia (R01878, EC 3.5.4.5). Catalysed by cytidine deaminase: Lacal_1685.
- Cytidine => CMP. dGTP + Cytidine <=> dGDP + CMP (R02091). Catalysed by uridine kinase: Lacal_1888.
- Cytidine => CMP. dCTP + Cytidine <=> dCDP + CMP (R02371). Catalysed by uridine kinase: Lacal_1888.
- Cytidine => CMP. dUTP + Cytidine <=> dUDP + CMP (R02372). Catalysed by uridine kinase: Lacal_1888.
- 3'-UMP => Uridine. 3'-UMP + H2O <=> Uridine + Orthophosphate (R01877, EC 3.1.3.6). Catalysed by 5'/3'-nucleotidase: Lacal_0563.
- 3'-CMP => Cytidine. 3'-CMP + H2O <=> Cytidine + Orthophosphate (R02370, EC 3.1.3.6). Catalysed by 5'/3'-nucleotidase: Lacal_0563.

Modules complete in this genome:
- Pyrimidine ribonucleotide biosynthesis, UMP => UDP/UTP,CDP/CTP (M00052)
- Deoxyribonucleotide biosynthesis, ADP/GDP/CDP/UDP => dATP/dGTP/dCTP/dUTP (M00053)
